Transport, Outer Membrane Porin in Achromobacter xylosoxidans
Subsystem of Achromobacter xylosoxidans GCA_040438975.1 (cristalzucsd/Achromobacter_xylosoxidans), a genome-scale metabolic model of Achromobacter xylosoxidans. It holds 92 reactions and 38 genes.
The model file names no subsystems; reactions are grouped by the subsystem or pathway that their identifiers have in BiGG, VMH, KEGG or MetaCyc, so a group may be only a fragment of its pathway.

- Acetate [extracellular] <-> Acetate [periplasm]. Acetate transport via diffusion (extracellular to periplasm), encoded by G_XCG92528__46__1. Rhea 27817, 27814; MetaNetX MNXR95431.
- L-Glutamate [extracellular] <-> L-Glutamate [periplasm]. L-glutamate transport via diffusion (extracellular to periplasm), no gene assigned. MetaNetX MNXR100301.
- Glycine [extracellular] <-> Glycine [periplasm]. Glycine transport via diffusion (extracellular to periplasm), no gene assigned. MetaNetX MNXR100371.
- Glycerol [extracellular] <-> Glycerol [periplasm]. Glycerol transport via diffusion (extracellular to periplasm), no gene assigned. Rhea 29676, 29678; MetaNetX MNXR100343.
- H+ [extracellular] <-> H+ [periplasm]. Proton transport via diffusion (extracellular to periplasm), no gene assigned. Rhea 34980, 34981; MetaNetX MNXR100765.
- H2O [extracellular] <-> H2O [periplasm]. H2O transport via diffusion (extracellular to periplasm), no gene assigned. Rhea 29668, 29669; MetaNetX MNXR98641.
- D-Galactonate [extracellular] <-> D-Galactonate [periplasm]. D-galactonate transport via diffusion (extracellular to periplasm), encoded by G_XCG92908__46__1 or G_XCG90454__46__1 or G_XCG88763__46__1 or G_XCG89142__46__1. MetaNetX MNXR99961.
- D-Glucosamine [extracellular] <-> D-Glucosamine [periplasm]. D-glucosamine transport via diffusion (extracellular to periplasm), no gene assigned. MetaNetX MNXR100035.
- Gamma-butyrobetaine [extracellular] <-> Gamma-butyrobetaine [periplasm]. Gamma-butyrobetaine transport via diffusion (extracellular to periplasm), encoded by G_XCG92476__46__1. Rhea 32838, 32837; MetaNetX MNXR100053.
- L-Lactate [extracellular] <-> L-Lactate [periplasm]. L-lactate transport via diffusion (extracellular to periplasm), no gene assigned. Rhea 34989, 34988; MetaNetX MNXR100999.
- Hexanoate (n-C6:0) [extracellular] <-> Hexanoate (n-C6:0) [periplasm]. Hexanoate transport via diffusion (extracellular to periplasm), no gene assigned. MetaNetX MNXR100750.
- Hypoxanthine [extracellular] <-> Hypoxanthine [periplasm]. Hypoxanthine transport via diffusion (extracellular to periplasm), no gene assigned. MetaNetX MNXR100749.
- L-Isoleucine [extracellular] <-> L-Isoleucine [periplasm]. L-isoleucine transport via diffusion (extracellular to periplasm), no gene assigned. MetaNetX MNXR100824.
- Potassium [extracellular] <-> Potassium [periplasm]. Potassium transport via diffusion (extracellular to periplasm), no gene assigned. Rhea 29463, 29464; MetaNetX MNXR100950.
- D-Gluconate [extracellular] <-> D-Gluconate [periplasm]. D-gluconate transport via diffusion (extracellular to periplasm), no gene assigned. MetaNetX MNXR100210.
- L-Glutamine [extracellular] <-> L-Glutamine [periplasm]. L-glutamine transport via diffusion (extracellular to periplasm), no gene assigned. MetaNetX MNXR100259.
- O2 [extracellular] <-> O2 [periplasm]. Oxygen transport via diffusion (extracellular to periplasm), no gene assigned. MetaNetX MNXR102090.
- L-Aspartate [extracellular] <-> L-Aspartate [periplasm]. L-aspartate transport via diffusion (extracellular to periplasm), no gene assigned. MetaNetX MNXR96107.
- L-Phenylalanine [extracellular] <-> L-Phenylalanine [periplasm]. L-phenylalanine transport via diffusion (extracellular to periplasm), no gene assigned. Rhea 27952, 27951; MetaNetX MNXR102637.
- Phosphate [extracellular] <-> Phosphate [periplasm]. Phosphate transport via diffusion (extracellular to periplasm), no gene assigned. Rhea 32824, 32826; MetaNetX MNXR102871.
- L-Lysine [extracellular] <-> L-Lysine [periplasm]. L-lysine transport via diffusion (extracellular to periplasm), no gene assigned. MetaNetX MNXR101269.
- D-Fructose [extracellular] <-> D-Fructose [periplasm]. D-fructose transport via diffusion (extracellular to periplasm), no gene assigned. MetaNetX MNXR99663.
- Fumarate [extracellular] <-> Fumarate [periplasm]. Fumarate transport via diffusion (extracellular to periplasm), no gene assigned. MetaNetX MNXR99715.
- Fe2+ [extracellular] <-> Fe2+ [periplasm]. Iron (II) transport via diffusion (extracellular to periplasm), encoded by G_XCG88546__46__1 or G_XCG92655__46__1. Rhea 28488, 28487; MetaNetX MNXR99505.
- Nitrite [extracellular] <-> Nitrite [periplasm]. Nitrite transport via diffusion (extracellular to periplasm), encoded by G_XCG88340__46__1 or G_XCG88339__46__1. Rhea 28983, 28986; MetaNetX MNXR101912.
- (R)-Pantothenate [extracellular] <-> (R)-Pantothenate [periplasm]. Pantothenate transport via diffusion (extracellular to periplasm), no gene assigned. Rhea 34978, 34975; MetaNetX MNXR103051.
- Urea [extracellular] <-> Urea [periplasm]. Urea transport via diffusion (extracellular to periplasm), no gene assigned. Rhea 32802, 32799; MetaNetX MNXR105156.
- L-Valine [extracellular] <-> L-Valine [periplasm]. L-valine transport via diffusion (extracellular to periplasm), no gene assigned. Rhea 29706, 29703; MetaNetX MNXR105190.
- L-Serine [extracellular] <-> L-Serine [periplasm]. L-serine transport via diffusion (extracellular to periplasm), no gene assigned. Rhea 35033, 35034; MetaNetX MNXR104354.
- Nitric oxide [extracellular] <-> Nitric oxide [periplasm]. Nitric oxide transport via diffusion (extracellular to periplasm), no gene assigned. MetaNetX MNXR101998.
- Nitrous oxide [extracellular] <-> Nitrous oxide [periplasm]. Nitrious oxide transport via diffusion (extracellular to periplasm), no gene assigned. MetaNetX MNXR101797.
- Phenethylamine [extracellular] <-> Phenethylamine [periplasm]. Phenethylamine transport via diffusion (extracellular to periplasm), no gene assigned. Rhea 29745, 29744; MetaNetX MNXR102462.
- Sulfite [extracellular] <-> Sulfite [periplasm]. Sulfite transport via diffusion (extracellular to periplasm), encoded by G_XCG89779__46__1. MetaNetX MNXR104460.
- Sulfate [extracellular] <-> Sulfate [periplasm]. Sulfate transport via diffusion (extracellular to periplasm), no gene assigned. Rhea 34983, 34984; MetaNetX MNXR104469.
- Succinate [extracellular] <-> Succinate [periplasm]. Succinate transport via diffusion (extracellular to periplasm), no gene assigned. MetaNetX MNXR104619.
- Citrate [extracellular] <-> Citrate [periplasm]. Citrate transport via diffusion (extracellular to periplasm), encoded by G_XCG92386__46__1. Rhea 33184, 33186; MetaNetX MNXR96756.
- L-Methionine [extracellular] <-> L-Methionine [periplasm]. L-methionine transport via diffusion (extracellular to periplasm), no gene assigned. MetaNetX MNXR101493.
- Molybdate [extracellular] <-> Molybdate [periplasm]. Molybdate transport via diffusion (extracellular to periplasm), encoded by G_XCG90044__46__1. Rhea 34909, 34907; MetaNetX MNXR101690.
- Nickel [extracellular] <-> Nickel [periplasm]. Nickel transport via diffusion (extracellular to periplasm), no gene assigned. Rhea 29833, 29831; MetaNetX MNXR101958.
- Nicotinate [extracellular] <-> Nicotinate [periplasm]. Nicotinic acid transport via diffusion (extracellular to periplasm), no gene assigned. MetaNetX MNXR101808.
- Ammonium [extracellular] <-> Ammonium [periplasm]. Ammonia transport via diffusion (extracellular to periplasm), no gene assigned. Rhea 28749, 28748; MetaNetX MNXR101950.
- Hydrogen peroxide [extracellular] <-> Hydrogen peroxide [periplasm]. Hydrogen peroxide transport via diffusion (external), no gene assigned. MetaNetX MNXR98640.
- L-Alanine [extracellular] <-> L-Alanine [periplasm]. L-alanine transport via diffusion (extracellular to periplasm), no gene assigned. MetaNetX MNXR95706.
- L-Ascorbate [extracellular] <-> L-Ascorbate [periplasm]. L-ascorbate transport via diffusion (extracellular to periplasm), no gene assigned. MetaNetX MNXR138070.
- Butyrate (n-C4:0) [extracellular] <-> Butyrate (n-C4:0) [periplasm]. Butyrate transport via diffusion (extracellular to periplasm), no gene assigned. MetaNetX MNXR96352.
- Iron (Fe3+) [extracellular] <-> Iron (Fe3+) [periplasm]. Iron (III) transport via diffusion (extracellular to periplasm), no gene assigned. Rhea 34973, 34972; MetaNetX MNXR99522.
- Magnesium [extracellular] <-> Magnesium [periplasm]. Magnesium (Mg+2) transport via diffusion (extracellular to periplasm), encoded by G_XCG89354__46__1. Rhea 29827, 29828; MetaNetX MNXR101507.
- Zinc [extracellular] <-> Zinc [periplasm]. Zinc (Zn+2) transport via diffusion (extracellular to periplasm), no gene assigned. Rhea 29353, 29351; MetaNetX MNXR105280.
- Cadmium [extracellular] <-> Cadmium [periplasm]. Cadmium (Cd+2) transport via diffusion (extracellular to periplasm), encoded by G_XCG90496__46__1. Rhea 28709, 28708; MetaNetX MNXR96499.
- CO2 [extracellular] <-> CO2 [periplasm]. CO2 transport via diffusion (extracellular to periplasm), no gene assigned. MetaNetX MNXR96810.
- Co2+ [extracellular] <-> Co2+ [periplasm]. Cobalt (Co+2) transport via diffusion (extracellular to periplasm), no gene assigned. Rhea 28579, 28580; MetaNetX MNXR96821.
- Cytosine [extracellular] <-> Cytosine [periplasm]. Cytosine transport via diffusion (extracellular to periplasm), no gene assigned. MetaNetX MNXR96928.
- Xanthosine [extracellular] <-> Xanthosine [periplasm]. Xanthosine transport via diffusion (extracellular to periplasm), encoded by G_XCG89701__46__1. MetaNetX MNXR105247.
- L-Cysteine [extracellular] <-> L-Cysteine [periplasm]. L-cysteine transport via diffusion (extracellular to periplasm), no gene assigned. Rhea 29655, 29656; MetaNetX MNXR97029.
- Hydrogen sulfide [extracellular] <-> Hydrogen sulfide [periplasm]. H2s transport via diffusion (extracellular to periplasm), no gene assigned. MetaNetX MNXR100494.
- CMP [extracellular] <-> CMP [periplasm]. CMP transport via diffusion (extracellular to periplasm), encoded by G_XCG90065__46__1 or G_XCG88317__46__1 or G_XCG89948__46__1 or G_XCG93197__46__1. MetaNetX MNXR96806.
- Copper [extracellular] <-> Copper [periplasm]. Copper (Cu+2) transport via diffusion (extracellular to periplasm), no gene assigned. Rhea 28705, 28706; MetaNetX MNXR96951.
- Chloride [extracellular] <-> Chloride [periplasm]. Chloride (Cl-1) transport via diffusion (extracellular to periplasm), no gene assigned. Rhea 29823, 29824; MetaNetX MNXR96797.
- Manganese [extracellular] <-> Manganese [periplasm]. Manganese (Mn+2) transport via diffusion (extracellular to periplasm), no gene assigned. Rhea 28702, 28699; MetaNetX MNXR101670.
- O-Acetyl-L-serine [extracellular] <-> O-Acetyl-L-serine [periplasm]. O-Acetyl-L-serine transport via diffusion (extracellular to periplasm), encoded by G_XCG92644__46__1 or G_XCG91868__46__1. Rhea 29659, 29660; MetaNetX MNXR95416.
- L-Malate [extracellular] <-> L-Malate [periplasm]. Malate transport via diffusion (extracellular to periplasm), no gene assigned. MetaNetX MNXR101367.
- Thiamin [extracellular] <-> Thiamin [periplasm]. Thiamine transport via diffusion (extracellular to periplasm), no gene assigned. MetaNetX MNXR131128.
- L-Proline [extracellular] <-> L-Proline [periplasm]. L-proline transport via diffusion (extracellular to periplasm), no gene assigned. MetaNetX MNXR103213.
- L-Asparagine [extracellular] <-> L-Asparagine [periplasm]. L-asparagine transport via diffusion (extracellular to periplasm), no gene assigned. MetaNetX MNXR96069.
- Calcium [extracellular] <-> Calcium [periplasm]. Calcium (Ca+2) transport via diffusion (extracellular to periplasm) (EC 3.6.3.8), no gene assigned. Rhea 29671, 29674; MetaNetX MNXR96436.
- D-Malate [extracellular] <-> D-Malate [periplasm]. D-Malate transport via diffusion (extracellular to periplasm), no gene assigned. MetaNetX MNXR101341.
- Methanol [extracellular] <-> Methanol [periplasm]. Methanol transport via diffusion (extracellular to periplasm), no gene assigned. Rhea 34873, 34872; MetaNetX MNXR101464.
- Biotin [extracellular] <-> Biotin [periplasm]. Biotin transport via diffusion (extracellular to periplasm), encoded by G_XCG90690__46__1. Rhea 28459, 28461; MetaNetX MNXR96333.
- Pyridoxal [extracellular] <-> Pyridoxal [periplasm]. Pyridoxal transport via diffusion (extracellular), no gene assigned. Rhea 28462, 28465; MetaNetX MNXR103370.
- Nitrate [extracellular] <-> Nitrate [periplasm]. Nitrate transport via diffusion (extracellular to periplasm), no gene assigned. Rhea 34924, 34926; MetaNetX MNXR101992.
- Allantoin [extracellular] <-> Allantoin [periplasm]. Allantoin transport via diffusion (extracellular to periplasm), no gene assigned. MetaNetX MNXR95771.
- Ornithine [extracellular] <-> Ornithine [periplasm]. Ornithine transport via diffusion (extracellular to periplasm), no gene assigned. MetaNetX MNXR102223.
- (S)-Propane-1,2-diol [extracellular] <-> (S)-Propane-1,2-diol [periplasm]. (S)-Propane-1,2-diol transport via diffusion (extracellular to periplasm), no gene assigned. MetaNetX MNXR94684.
- 2-Oxoglutarate [extracellular] <-> 2-Oxoglutarate [periplasm]. Alpha-ketoglutarate transport via diffusion (extracellular to periplasm), no gene assigned. MetaNetX MNXR95663.
- Propionate (n-C3:0) [extracellular] <-> Propionate (n-C3:0) [periplasm]. Propionate transport via diffusion, no gene assigned. MetaNetX MNXR103094.
- L-Threonine [extracellular] <-> L-Threonine [periplasm]. L-threonine transport via diffusion (extracellular to periplasm), no gene assigned. Rhea 35022, 35020; MetaNetX MNXR104852.
- Acetoacetate [extracellular] <-> Acetoacetate [periplasm]. Acetoacetate transport via diffusion (extracellular to periplasm), no gene assigned. Rhea 29753, 29752; MetaNetX MNXR95208.
- Pyruvate [extracellular] <-> Pyruvate [periplasm]. Pyruvate transport via diffusion (extracellular to periplasm), no gene assigned. MetaNetX MNXR103384.
- Quinate [extracellular] <-> Quinate [periplasm]. Quinate transport via diffusion (extracellular to periplasm), encoded by G_XCG91325__46__1. Rhea 35197, 35195; MetaNetX MNXR103397.
- D-Methionine [extracellular] <-> D-Methionine [periplasm]. D-methionine transport via diffusion (extracellular to periplasm), encoded by G_XCG91475__46__1 or G_XCG91843__46__1. Rhea 34913, 34912; MetaNetX MNXR101473.
- Adenine [extracellular] <-> Adenine [periplasm]. Adenine transport via diffusion (extracellular to periplasm), encoded by G_XCG90194__46__1. MetaNetX MNXR95445.
- L-Galactonate [extracellular] <-> L-Galactonate [periplasm]. L-galactonate transport via diffusion (extracellular to periplasm), encoded by G_XCG89676__46__1. MetaNetX MNXR99959.
- Sodium [extracellular] <-> Sodium [periplasm]. Sodium transport via diffusion (extracellular to periplasm), encoded by G_XCG90083__46__1. Rhea 34963, 34966; MetaNetX MNXR101804.
- Tetracycline [extracellular] <-> Tetracycline [periplasm]. Tetracycline transport via diffusion (extracellular to periplasm), encoded by G_XCG90297__46__1. Rhea 35242, 35240; MetaNetX MNXR104976.
- Superoxide anion [extracellular] <-> Superoxide anion [periplasm]. Superoxide anion transport via diffusion (extracellular to periplasm), encoded by G_XCG90122__46__1. MetaNetX MNXR102089.
- D-tartrate [extracellular] <-> D-tartrate [periplasm]. D-tartrate transport via diffusion (extracellular to periplasm), encoded by G_XCG90162__46__1. Rhea 35199, 35200; MetaNetX MNXR104722.
- Meso-2,6-Diaminoheptanedioate [extracellular] <-> Meso-2,6-Diaminoheptanedioate [periplasm]. Meso-2,6-Diaminoheptanedioate transport via diffusion (extracellular to periplasm), encoded by G_XCG91683__46__1. MetaNetX MNXR94741.
- Tungstate [extracellular] <-> Tungstate [periplasm]. Tungstate transport via diffusion (extracellular to periplasm), encoded by G_XCG89619__46__1. Rhea 32842, 32841; MetaNetX MNXR104979.
- L-Arabinose [extracellular] <-> L-Arabinose [periplasm]. L-arabinose transport via diffusion (extracellular to periplasm), encoded by G_XCG92692__46__1. MetaNetX MNXR95913.
- L-Histidine [extracellular] <-> L-Histidine [periplasm]. L-histidine transport via diffusion (extracellular to periplasm), encoded by G_XCG91974__46__1. MetaNetX MNXR100649.
- Myo-Inositol [extracellular] <-> Myo-Inositol [periplasm]. Inositol transport via diffusion (extracellular to periplasm), encoded by G_XCG91970__46__1. Rhea 32867, 32869; MetaNetX MNXR100848.
- Phosphonate [extracellular] <-> Phosphonate [periplasm]. Phosphonate transport via diffusion (extracellular to periplasm), encoded by G_XCG94195__46__1. MetaNetX MNXR103151.

Genes: G_XCG92528__46__1, G_XCG92908__46__1, G_XCG90454__46__1, G_XCG88763__46__1, G_XCG89142__46__1, G_XCG92476__46__1, G_XCG88546__46__1, G_XCG92655__46__1, G_XCG88340__46__1, G_XCG88339__46__1, G_XCG89779__46__1, G_XCG92386__46__1, G_XCG90044__46__1, G_XCG89354__46__1, G_XCG90496__46__1, G_XCG89701__46__1, G_XCG90065__46__1, G_XCG88317__46__1, G_XCG89948__46__1, G_XCG93197__46__1, G_XCG92644__46__1, G_XCG91868__46__1, G_XCG90690__46__1, G_XCG91325__46__1, G_XCG91475__46__1, G_XCG91843__46__1, G_XCG90194__46__1, G_XCG89676__46__1, G_XCG90083__46__1, G_XCG90297__46__1, G_XCG90122__46__1, G_XCG90162__46__1, G_XCG91683__46__1, G_XCG89619__46__1, G_XCG92692__46__1, G_XCG91974__46__1, G_XCG91970__46__1, G_XCG94195__46__1